One subsystem of AGORA2 Streptococcus dysgalactiae subsp dysgalactiae ATCC 27957, a genome-scale metabolic model of Streptococcus dysgalactiae subsp dysgalactiae ATCC 27957, version 2.01: 11 reactions and 11 genes.

- D-Erythrose 4-phosphate + Water + Phosphoenolpyruvate → 2-Dehydro-3-deoxy-D-arabino-heptonate 7-phosphate + hydrogenphosphate in the cytosol. 3-deoxy-D-arabino-heptulosonate 7-phosphate synthetase (EC 4.1.2.15), encoded by unknown gene and g.2862.peg.730 and unknown gene. MetaNetX MNXR1486.
- 2-Dehydro-3-deoxy-D-arabino-heptonate 7-phosphate → 3-Dehydroquinate + hydrogenphosphate in the cytosol. 3-dehydroquinate synthase (EC 4.2.3.4), encoded by g.2862.peg.566. MetaNetX MNXR1594.
- 3-Dehydroquinate → 3-Dehydroshikimate + Water in the cytosol. 3-dehydroquinate dehydratase, irreversible (EC 4.2.1.10), encoded by g.2862.peg.1702. MetaNetX MNXR55233.
- 3-Dehydroshikimate + proton + Nicotinamide adenine dinucleotide phosphate - reduced ⇌ Nicotinamide adenine dinucleotide phosphate + Shikimate in the cytosol. shikimate dehydrogenase (EC 1.1.1.25), encoded by g.2862.peg.8. MetaNetX MNXR55917.
- ATP + Shikimate → ADP + proton + Shikimate 5-phosphate in the cytosol. shikimate kinase (EC 2.7.1.71), encoded by 663952.3.1326_1.peg. MetaNetX MNXR4842.
- Phosphoenolpyruvate + Shikimate 5-phosphate ⇌ 5-O-(1-Carboxyvinyl)-3-phosphoshikimate + hydrogenphosphate in the cytosol. 3-phosphoshikimate 1-carboxyvinyltransferase (EC 2.5.1.19), encoded by 663952.3.1327_6.peg. MetaNetX MNXR4464.
- 5-O-(1-Carboxyvinyl)-3-phosphoshikimate → chorismate + hydrogenphosphate in the cytosol. chorismate synthase (EC 4.2.3.5), encoded by 663952.3.764_9.peg. MetaNetX MNXR1160.
- chorismate → Prephenate in the cytosol. chorismate mutase (EC 5.4.99.5), encoded by 663952.3.683_10.peg. MetaNetX MNXR1159.
- L-Arogenate + Oxaloacetate ⇌ L-aspartate + Prephenate in the cytosol. L-arogenate:2-oxoglutarate aminotransferase (EC 2.6.1.57), encoded by 663952.3.663_21.peg or 663952.3.730_21.peg. MetaNetX MNXR8691.
- 2-Oxoglutarate + L-phenylalanine ⇌ L-glutamate + keto-phenylpyruvate in the cytosol. Phenylalanine Transaminase (EC 2.6.1.1, 2.6.1.42, 2.6.1.5, 2.6.1.57, 2.6.1.58, 2.6.1.9), encoded by 663952.3.663_21.peg or 663952.3.730_21.peg. Rhea 25155; KEGG R00694; MetaNetX MNXR102631.
- proton + L-phenylalanine → Carbon dioxide + 2-phenylethanamine in the cytosol. L-Phenylalanine Carboxy-Lyase (EC 4.1.1.28, 4.1.1.53), encoded by g.2862.peg.1027. Rhea 19720; KEGG R00699; MetaNetX MNXR102650.

Genes: 663952.3.683_10.peg, 663952.3.764_9.peg, g.2862.peg.730, g.2862.peg.566, g.2862.peg.1702, 663952.3.663_21.peg, 663952.3.730_21.peg, g.2862.peg.1027, 663952.3.1327_6.peg, g.2862.peg.8, 663952.3.1326_1.peg

Subsystem: Phenylalanine metabolism